# Cardiolipin Biosynthesis CL(20:4(5Z,8Z,11Z,14Z)/20:2(11Z,14Z)/20:2(11Z,14Z)/22:5(4Z,7Z,10Z,13Z,16Z)) (SMP0713244)

Organism: Rattus norvegicus
Category: Metabolite Pathway / Metabolic

## Description
Cardiolipin (CL) is an important component of the inner mitochondrial membrane where it constitutes about 20% of the total lipid composition. It is essential for the optimal function of numerous enzymes that are involved in mitochondrial energy metabolism (Wikipedia). Cardiolipin biosynthesis occurs mainly in the mitochondria, but there also exists an alternative synthesis route for CDP-diacylglycerol that takes place in the endoplasmic reticulum. This second route may supplement this pathway. All membrane-localized enzymes are coloured dark green in the image. First, dihydroxyacetone phosphate (or glycerone phosphate) from glycolysis is used by the cytosolic enzyme glycerol-3-phosphate dehydrogenase [NAD(+)] to synthesize sn-glycerol 3-phosphate. Second, the mitochondrial outer membrane enzyme glycerol-3-phosphate acyltransferase esterifies an acyl-group to the sn-1 position of sn-glycerol 3-phosphate to form 1-acyl-sn-glycerol 3-phosphate (lysophosphatidic acid or LPA). Third, the enzyme 1-acyl-sn-glycerol-3-phosphate acyltransferase converts LPA into phosphatidic acid (PA or 1,2-diacyl-sn-glycerol 3-phosphate) by esterifying an acyl-group to the sn-2 position of the glycerol backbone. PA is then transferred to the inner mitochondrial membrane to continue cardiolipin synthesis. Fourth, magnesium-dependent phosphatidate cytidylyltransferase catalyzes the conversion of PA into CDP-diacylglycerol. Fifth, CDP-diacylglycerol--glycerol-3-phosphate 3-phosphatidyltransferase synthesizes phosphatidylglycerophosphate (PGP). Sixth, phosphatidylglycerophosphatase and protein-tyrosine phosphatase dephosphorylates PGP to form phosphatidylglycerol (PG). Last, cardiolipin synthase catalyzes the synthesis of cardiolipin by transferring a phosphatidyl group from a second CDP-diacylglycerol to PG. It requires a divalent metal cation cofactor.

## References
PMID 15057822, PMID 22673903, PMID 15489334, PMID 15632090